Pathway: ABC transporters - Corynebacterium pseudotuberculosis 48252
KEGG pathway cpse02010
Organism: Corynebacterium pseudotuberculosis 48252 (Prokaryotes > Bacteria > Actinomycetota > Corynebacterium)
Derived from the reference map by orthology, which does not show that the pathway is active here.
Class: Environmental Information Processing > Membrane transport

## Interactions and regulation (reference wiring, genes placed by orthology)
* Key: -> activation, -| inhibition, => induced expression, =| repressed expression, --- binding, -+- dissociation, ..> indirect effect, -/- lost interaction, ... state change.
* Orthophosphate is linked to the complex of CPTA_00088 [pstB] + CPTA_00090 [pstA] + CPTA_00091 [pstC] + CPTA_00092 [pstS] (relation type not given)
* Lipopolysaccharide is linked to the complex of CPTA_00645 [wzt] + CPTA_00646 [wzm] (relation type not given)
* Hemine is linked to the complex of CPTA_00460 [hrtA] + CPTA_00461 [hrtB] (relation type not given)
* Fe3+ is linked to the complex of CPTA_00711 [afuC] + CPTA_00712 [afuB] + CPTA_00713 [afuA] (relation type not given)
* L-Glutamate is linked to the complex of CPTA_01198 [gluA] + CPTA_01201 [gluD] + CPTA_01200 [gluC] + CPTA_01199 [gluB] (relation type not given)
* Maltose/Maltodextrin is linked to CPTA_00918 [msmX] (relation type not given)
* Betaine/Choline/L-Proline is linked to the complex of CPTA_00582 [opuA] + CPTA_00627 [opuC] (relation type not given)
* Galactose oligosaccharide/Cyclomaltodextrin/Maltodextrin is linked to the complex of CPTA_00918 [msmX] + CPTA_00914 [ganQ] + CPTA_00913 [ganP] + CPTA_00912 [cycB] (relation type not given)
* Melibiose/Raffinose/Isomaltotriose is linked to CPTA_00918 [msmX] (relation type not given)
* Mannitol/D-Sorbitol is linked to CPTA_00918 [msmX] (relation type not given)
* D-Methionine is linked to the complex of CPTA_00977 [metN] + CPTA_00976 [metI] + CPTA_00978 [metQ] (relation type not given)
* Sucrose/Maltose/alpha,alpha-Trehalose is linked to CPTA_00918 [msmX] (relation type not given)
* Oligopeptide is linked to the complex of CPTA_01316 [oppF] + CPTA_01315 [oppC] + CPTA_01314 [oppB] + CPTA_01313 [oppA] (relation type not given)
* alpha,alpha-Trehalose/Maltose is linked to the complex of CPTA_01044 [thuG] + CPTA_01045 [thuF] + CPTA_01047 [thuE] (relation type not given)
* Glutathione is linked to the complex of CPTA_00891 [gsiA] + CPTA_00892 [gsiD] + CPTA_00893 [gsiC] + CPTA_00890 [gsiB] (relation type not given)
* Cellobiose is linked to CPTA_00918 [msmX] (relation type not given)
* alpha-1,5-L-Arabinobiose/alpha-1,5-L-Arabinotriose/alpha-1,5-L-Arabinotetraose is linked to CPTA_00918 [msmX] (relation type not given)
* Chitobiose is linked to CPTA_00918 [msmX] (relation type not given)
* Coelichelin/Fe-enterobactin is linked to the complex of CPTA_00554 [fagD] + CPTA_00553 [fepD] + CPTA_00551 [fepC] + CPTA_00552 [fepG] (relation type not given)
* D-Glucose/D-Mannose is linked to CPTA_00918 [msmX] (relation type not given)
* Zinc cation/Manganese/Fe2+ is linked to the complex of CPTA_00640 [troB] + CPTA_00642 [troD] + CPTA_00641 [troC] (relation type not given)
* Biotin is linked to the complex of CPTA_01833 [bioN] + CPTA_01832 [bioM] + CPTA_01831 [bioY] (relation type not given)
* Biotin is linked to the complex of CPTA_01310 [ecfT] + CPTA_01831 [bioY] (relation type not given)

## Genes
* CPTA_00711: hypothetical protein [K02010; EC 7.2.2.7]
* CPTA_00712: iron(III) transport system permease protein [K02011]
* CPTA_00713: iron(III) transport system substrate-binding protein [K02012]
* CPTA_00088: Phosphate transport ATP-binding protein PstB [K02036; EC 7.3.2.1]
* CPTA_00091: phosphate transport system permease protein [K02037]
* CPTA_00090: phosphate transport system permease protein [K02038]
* CPTA_00092: phosphate transport system substrate-binding protein [K02040]
* CPTA_00977: D-methionine transport system ATP-binding protein [K02071]
* CPTA_00976: D-methionine transport system permease protein [K02072]
* CPTA_00978: Methionine ABC transporter substrate-binding protein [K02073]
* CPTA_01831: biotin transport system substrate-specific component [K03523]
* CPTA_00627: osmoprotectant transport system substrate-binding protein [K05845]
* CPTA_00582: L-proline glycine betaine ABC transport system permease protein ProV [K05847; EC 7.6.2.9]
* CPTA_00646: homopolymeric O-antigen transport system permease protein [K09690]
* CPTA_00645: O-antigen export system, ATP-binding protein [K09691; EC 7.5.2.14]
* CPTA_01129: cell division transport system permease protein [K09811]
* CPTA_01128: cell division transport system ATP-binding protein [K09812]
* CPTA_00461: hemin transport system permease protein [K09813]
* CPTA_00460: hemin transport system ATP-binding protein [K09814; EC 7.6.2.-]
* CPTA_01199: glutamate transport system substrate-binding protein [K10005]
* CPTA_01200: glutamate transport system permease protein [K10006]
* CPTA_01201: glutamate transport system permease protein [K10007]
* CPTA_01198: putative glutamate uptake system ATP-binding protein [K10008; EC 7.4.2.1]
* CPTA_00918: multiple sugar transport system ATP-binding protein [K10112; EC 7.5.2.-]
* CPTA_01047: trehalose/maltose transport system substrate-binding protein [K10236]
* CPTA_01045: trehalose/maltose transport system permease protein [K10237]
* CPTA_01044: trehalose/maltose transport system permease protein [K10238]
* CPTA_01316: oligopeptide transport system ATP-binding protein [K10823, K15583]
* CPTA_00641: manganese/zinc/iron transport system permease protein [K11708]
* CPTA_00642: manganese/zinc/iron transport system permease protein [K11709]
* CPTA_00640: Manganese ABC transporter, ATP-binding protein SitB [K11710; EC 7.2.2.5]
* CPTA_00890: glutathione transport system substrate-binding protein [K13889]
* CPTA_00893: glutathione transport system permease protein [K13890]
* CPTA_00892: glutathione transport system permease protein [K13891]
* CPTA_00891: glutathione transport system ATP-binding protein [K13892]
* CPTA_01313: oligopeptide transport system substrate-binding protein [K15580]
* CPTA_01314: oligopeptide transport system permease protein [K15581]
* CPTA_01315: oligopeptide transport system permease protein [K15582]
* CPTA_00912: arabinogalactan oligomer / maltooligosaccharide transport system substrate-binding protein [K15770]
* CPTA_00913: arabinogalactan oligomer / maltooligosaccharide transport system permease protein [K15771]
* CPTA_00914: arabinogalactan oligomer / maltooligosaccharide transport system permease protein [K15772]
* CPTA_00083: ATP-binding cassette, subfamily C, bacterial CydC [K16012]
* CPTA_00082: ATP-binding cassette, subfamily C, bacterial CydD [K16013]
* CPTA_01833: biotin transport system permease protein [K16783]
* CPTA_01832: biotin transport system ATP-binding protein [K16784; EC 7.6.2.-]
* CPTA_01310: energy-coupling factor transport system permease protein [K16785]
* CPTA_00553: iron-siderophore transport system permease protein [K23186]
* CPTA_00552: iron-siderophore transport system permease protein [K23187]
* CPTA_00551: Putative iron-siderophore uptake system ATP-binding component [K23188; EC 7.2.2.17, 7.2.2.-]
* CPTA_00554: iron-siderophore transport system substrate-binding protein [K25286]
